Phenylalanine metabolism in an organism or community that the file does not name
Subsystem of SRR9205619.asm1 (Gibbons-Lab/2021_microbiome_course_data), a genome-scale metabolic model of an organism or community that the file does not name. It holds 3 reactions and 3 genes.
The model file names no subsystems; reactions are grouped by the subsystem or pathway that their identifiers have in BiGG, VMH, KEGG or MetaCyc, so a group may be only a fragment of its pathway.

1. Phenethylamine oxidase (PEAMNO), EC 1.4.3.21, 1.4.3.22, 1.4.3.4, 1.4.3.6
   H2O + O2 + Phenethylamine => Hydrogen peroxide + Ammonium + Phenylacetaldehyde  (cytosol)

2. D Amino acid dehydrogenase  phe D (PHET)
   FAD + H2O + D-phenylalanine + 2 H+ => FADH2 + Ammonium + Phenylpyruvate  (cytosol)
   Genes: k141_1788_1

3. Phenylpyruvate:oxygen oxidoreductase (hydroxylating,decarboxylating) (PPOR), EC 1.13.11.27
   O2 + Phenylpyruvate => 2-Hydroxyphenylacetate + CO2  (cytosol)
   Genes: k141_2362_1 or k141_3160_2

Genes: k141_1788_1, k141_2362_1, k141_3160_2